Pyrimidine metabolism in an organism or community that the file does not name
Subsystem of NT5048 (franciscozorrilla/melanie_screen_GEMs), a genome-scale metabolic model of an organism or community that the file does not name. It holds 4 reactions and 3 genes.
The model file names no subsystems; reactions are grouped by the subsystem or pathway that their identifiers have in BiGG, VMH, KEGG or MetaCyc, so a group may be only a fragment of its pathway.

1. DCMP deaminase (DCMPDA), EC 3.5.4.12
   DCMP + H+ + H2O <-> DUMP + Ammonium  (cytosol)
   Genes: NZ_CP070062_1_1986

2. Nucleoside-triphosphatase (UTP) (NTP7), EC 3.6.1.5
   H2O + UTP -> H+ + Phosphate + UDP  (cytosol)
   Genes: NZ_CP070062_1_1367

3. Pyrimidine-nucleoside phosphorylase (cytosine) (PYNP1), EC 2.4.2.2
   Cytosine + Alpha-D-Ribose 1-phosphate -> Cytidine + Phosphate  (cytosol)

4. Uridine kinase (ITP:Uridine) (URIK3), EC 2.7.1.48
   ITP + Uridine -> H+ + IDP + UMP  (cytosol)
   Genes: NZ_CP070062_1_764

Genes: NZ_CP070062_1_1986, NZ_CP070062_1_1367, NZ_CP070062_1_764